One subsystem of Path2Models BMID000000141956, a genome-scale metabolic model of Methylobacillus flagellatus (strain KT / ATCC 51484 / DSM 6875): 26 reactions and 33 genes.
The model assigns no subsystems; reactions are grouped by the KEGG pathway of their KEGG reaction, so a group may be only a fragment of its pathway. Arrows are two-way because the pipeline did not curate directions.

- H2O + GDP-4-dehydro-6-deoxy-alpha-D-mannose(2-) <-> GDP-alpha-D-mannose in the intracellular. GDP-mannose 4,6-hydro-lyase (GDP-4-dehydro-6-deoxy-D-mannose-forming) (EC 4.2.1.47), encoded by Mfla_1271 or MetaCyc_GHWJ_1300_MONOMER.
- H(+) + GTP + alpha-D-mannose 1-phosphate(2-) <-> diphosphate(3-) + GDP-alpha-D-mannose in the intracellular. GTP:alpha-D-mannose-1-phosphate guanylyltransferase (EC 2.7.7.13), encoded by Mfla_1268 or Mfla_2012 or MetaCyc_GHWJ_2061_MONOMER.
- H(+) + GDP-alpha-D-mannose + phosphate <-> H(+) + GDP(2-) + alpha-D-mannose 1-phosphate(2-) in the intracellular. GDP:D-mannose-1-phosphate guanylyltransferase (EC 2.7.7.22), encoded by Mfla_1268 or Mfla_2012 or MetaCyc_GHWJ_1297_MONOMER or MetaCyc_GHWJ_2061_MONOMER.
- alpha-D-mannose 1-phosphate(2-) <-> D-mannopyranose 6-phosphate(2-) in the intracellular. D-mannose 6-phosphate 1,6-phosphomutase (EC 5.4.2.8), encoded by Mfla_1921 or MetaCyc_GHWJ_1967_MONOMER.
- beta-D-fructofuranose 6-phosphate(2-) <-> D-mannopyranose 6-phosphate(2-) in the intracellular. D-mannose-6-phosphate aldose-ketose-isomerase (EC 5.3.1.8), encoded by Mfla_2012 or MetaCyc_GHWJ_1297_MONOMER.
- H(+) + diphosphate(3-) + UDP-D-glucose(2-) <-> H(+) + UTP (3-) + alpha-D-glucose 1-phosphate(2-) in the intracellular. UTP:alpha-D-glucose-1-phosphate uridylyltransferase (EC 2.7.7.9), encoded by Mfla_1279 or MetaCyc_GHWJ_1308_MONOMER.
- alpha-D-glucose 6-phosphate(2-) <-> alpha-D-glucose 1-phosphate(2-) in the intracellular. alpha-D-Glucose 1-phosphate 1,6-phosphomutase (EC 5.4.2.10, 5.4.2.2, 5.4.2.5, 5.4.2.6, 5.4.2.8), encoded by Mfla_1921 or Mfla_1925 or MetaCyc_GHWJ_1971_MONOMER.
- H(+) + ATP + alpha-D-glucose 1-phosphate(2-) <-> diphosphate(3-) + ADP-D-glucose in the intracellular. ATP:alpha-D-glucose-1-phosphate adenylyltransferase (EC 2.7.7.27), encoded by Mfla_1368 or MetaCyc_GHWJ_1400_MONOMER.
- H(+) + diphosphate(3-) + UDP-N-acetyl-alpha-D-glucosamine(2-) <-> H(+) + UTP (3-) + N-acetyl-alpha-D-glucosamine 1-phosphate(2-) in the intracellular. UTP:N-acetyl-alpha-D-glucosamine-1-phosphate uridylyltransferase (EC 2.7.7.23), encoded by Mfla_2742 or MetaCyc_GHWJ_2803_MONOMER.
- H(+) + CoA + N-acetyl-alpha-D-glucosamine 1-phosphate(2-) <-> acetyl-CoA(4-) + alpha-D-glucosamine 1-phosphate(1-) in the intracellular. Acetyl-CoA:D-glucosamine-1-phosphate N-acetyltransferase (EC 2.3.1.157), encoded by Mfla_2742 or MetaCyc_GHWJ_2803_MONOMER.
- alpha-D-glucosamine 1-phosphate(1-) <-> 2-ammonio-2-deoxy-D-glucopyranose 6-phosphate(1-) in the intracellular. D-Glucosamine 1-phosphate 1,6-phosphomutase (EC 5.4.2.10, 5.4.2.2), encoded by Mfla_0785 or MetaCyc_GHWJ_808_MONOMER.
- L-glutamine zwitterion + beta-D-fructofuranose 6-phosphate(2-) <-> 2-ammonio-2-deoxy-D-glucopyranose 6-phosphate(1-) + L-glutamate in the intracellular. L-glutamine:D-fructose-6-phosphate isomerase (deaminating) (EC 2.6.1.16), encoded by Mfla_2741 or MetaCyc_GHWJ_2802_MONOMER.
- H2O + 2-ammonio-2-deoxy-D-glucopyranose 6-phosphate(1-) <-> NH4(+) + beta-D-fructofuranose 6-phosphate(2-) in the intracellular. D-glucosamine-6-phosphate aminohydrolase (ketol isomerizing) (EC 3.5.99.6), encoded by Mfla_2741.
- beta-D-fructofuranose 6-phosphate(2-) <-> alpha-D-glucose 6-phosphate(2-) in the intracellular. alpha-D-Glucose 6-phosphate ketol-isomerase (EC 5.3.1.9), encoded by Mfla_1325 or MetaCyc_GHWJ_1355_MONOMER.
- H(+) + alpha-D-glucose 6-phosphate(2-) + ADP <-> ATP + alpha-D-glucose in the intracellular. ATP:alpha-D-glucose 6-phosphotransferase (EC 2.7.1.1, 2.7.1.2), encoded by Mfla_1371.
- an oligophosphate + alpha-D-glucose <-> an oligophosphate + alpha-D-glucose 6-phosphate(2-) in the intracellular. Polyphosphate:D-glucose 6-phosphotransferase (EC 2.7.1.63), encoded by Mfla_1371.
- H(+) + ADP + beta-D-fructofuranose 6-phosphate(2-) <-> beta-D-fructofuranose + ATP in the intracellular. ATP:D-fructose 6-phosphotransferase (EC 2.7.1.1, 2.7.1.4), encoded by Mfla_2609.
- alpha-D-galactose 1-phosphate(2-) + UDP-D-glucose(2-) <-> alpha-D-glucose 1-phosphate(2-) + UDP-alpha-D-galactose in the intracellular. UDP-glucose:alpha-D-galactose-1-phosphate uridylyltransferase (EC 2.7.7.12), no gene assigned.
- UDP-D-glucose(2-) <-> UDP-alpha-D-galactose in the intracellular. UDP-glucose 4-epimerase (EC 5.1.3.2), encoded by Mfla_2007 or MetaCyc_GHWJ_2056_MONOMER.
- UDP-N-acetyl-alpha-D-glucosamine(2-) + phosphoenolpyruvate <-> UDP-N-acetyl-3-O-(1-carboxylatovinyl)-alpha-D-glucosamine + phosphate in the intracellular. Phosphoenolpyruvate:UDP-N-acetyl-D-glucosamine 1-carboxyvinyl-transferase (EC 2.5.1.7), encoded by Mfla_0246 or MetaCyc_GHWJ_258_MONOMER.
- H(+) + NADH(2-) + UDP-N-acetyl-3-O-(1-carboxylatovinyl)-alpha-D-glucosamine <-> UDP-N-acetyl-alpha-D-muramate + NAD(+) in the intracellular. UDP-N-acetylmuramate:NADP+ oxidoreductase (EC 1.1.1.158), encoded by Mfla_2267.
- H(+) + NADH(2-) + CDP-4-dehydro-6-deoxy-D-glucose(2-) <-> CDP-4-dehydro-3,6-dideoxy-D-glucose(2-) + H2O + NAD(+) in the intracellular. CDP-4-dehydro-3,6-dideoxy-D-glucose:NAD+ 3-oxydoreductase (EC 1.17.1.1), encoded by Mfla_0031.
- H(+) + CDP-4-dehydro-6-deoxy-D-glucose(2-) + NADPH <-> CDP-4-dehydro-3,6-dideoxy-D-glucose(2-) + H2O + NADP(+) in the intracellular. CDP-4-dehydro-3,6-dideoxy-D-glucose:NADP+ 3-oxydoreductase (EC 1.17.1.1), encoded by Mfla_0031.
- H(+) + UDP-N-acetyl-3-O-(1-carboxylatovinyl)-alpha-D-glucosamine + NADPH <-> NADP(+) + UDP-N-acetyl-alpha-D-muramate in the intracellular. UDP-N-acetylmuramate:NADP+ oxidoreductase (EC 1.1.1.158), encoded by Mfla_2267 or MetaCyc_GHWJ_2324_MONOMER.
- N,N'-diacetylchitobiose + H2O <-> 2 N-acetyl-D-glucosamine in the intracellular. chitobiose N-acetylglucosaminohydrolase (EC 3.2.1.52), encoded by Mfla_1845 or MetaCyc_GHWJ_1891_MONOMER.
- (R)-lactate + N-acetyl-D-glucosamine 6-phosphate <-> N-acetyl-beta-muramate 6-phosphate + H2O in the intracellular. N-acetylmuramate 6-phosphate hydro-lyase (N-acetyl-D-glucosamine 6-phosphate forming) (EC 4.2.1.126), no gene assigned.

Subsystem: Amino sugar and nucleotide sugar metabolism